AGORA2 Salmonella enterica subsp enterica serovar Typhimurium str STm4: Propanoate metabolism
Organism: Salmonella enterica subsp enterica serovar Typhimurium str STm4
16 reactions and 37 genes.

1. S Propane 1 2 diol dehydratase (12PPDSDH), EC 4.2.1.28
   (S)-propane-1,2-diol → Water + Propanal  (cytosol)
   Genes: (B574_RS45150 or WP_001256896.1) or (B574_RS45160 or WP_001090597.1) or (WP_000405048.1 or B574_RS45155)
   MetaNetX MNXR7633

2. 2-Hydroxybutyrate:NAD+ Oxidoreductase (2HBO), EC 1.1.1.27
   2-Hydroxybutyrate + Nicotinamide adenine dinucleotide ⇌ 2-Oxobutanoate + proton + Nicotinamide adenine dinucleotide - reduced  (cytosol)
   Genes: B574_RS34540
   Rhea 36374; KEGG R01000; MetaNetX MNXR94796

3. 2-Oxobutanoate formate lyase (OBTFL), EC 2.3.1.54
   2-Oxobutanoate + Coenzyme A → Formate + Propanoyl-CoA  (cytosol)
   Genes: (B574_RS51095 or B574_RS47745 or B574_RS29010 or B574_RS49360) or B574_RS51095
   MetaNetX MNXR3938

4. 2-Methylcitrate Synthase (MCITS), EC 2.3.3.5
   Water + Oxaloacetate + Propanoyl-CoA → 2-methylcitrate(3-) + Coenzyme A + proton  (cytosol)
   Genes: (B574_RS39790 or WP_000132749.1) or B574_RS35595
   Rhea 23783; KEGG R00931; MetaNetX MNXR101417

5. 2-methylcitrate dehydratase (MCITD), EC 4.2.1.79
   2-methylcitrate(3-) → (Z)-but-2-ene-1,2,3-tricarboxylate + Water  (cytosol)
   Genes: B574_RS39795 or WP_000107071.1
   MetaNetX MNXR33677

6. 2-methylisocitrate dehydratase (MICITD), EC 4.2.1.99
   (Z)-but-2-ene-1,2,3-tricarboxylate + Water → (2S,3R)-3-hydroxybutane-1,2,3-tricarboxylate  (cytosol)

7. methylisocitrate lyase (MCITL2), EC 4.1.3.30
   (2S,3R)-3-hydroxybutane-1,2,3-tricarboxylate ⇌ Pyruvate + Succinate  (cytosol)
   Genes: WP_000052224.1 or B574_RS39785
   MetaNetX MNXR3442

8. Malonyl CoA pyruvate carboxytransferase (MALCOAPYRCT)
   Malonyl-CoA + Pyruvate ⇌ Acetyl-CoA + Oxaloacetate  (cytosol)
   Genes: B574_RS36920
   MetaNetX MNXR14578

9. S 2 Methyl 3 oxopropanoyl CoA pyruvate carboxyltransferase (PYRCT)
   (S)-methylmalonyl-CoA(5-) + Pyruvate ⇌ Oxaloacetate + Propanoyl-CoA  (cytosol)
   Genes: B574_RS36920
   MetaNetX MNXR84576

10. Phosphate acetyltransferase (PTA2), EC 2.3.1.8
   hydrogenphosphate + Propanoyl-CoA → Coenzyme A + Propanoyl phosphate  (cytosol)
   Genes: B574_RS46685 or WP_000086692.1
   MetaNetX MNXR4501

11. Propionate kinase (PPAKr), EC 2.7.2.1
   ADP + Propanoyl phosphate ⇌ ATP + Propionate  (cytosol)
   Genes: (B574_RS46690 or WP_000095689.1 or B574_RS51100) or (WP_001001853.1 or WP_000120647.1 or B574_RS51100) or B574_RS45235 or (WP_001001853.1 or B574_RS51100 or WP_000120647.1)
   MetaNetX MNXR4375

12. Acetate Coenzyme A Ligase (ADP-Forming) (ACCOAL), EC 6.2.1.13
   ATP + Coenzyme A + Propionate → ADP + hydrogenphosphate + Propanoyl-CoA  (cytosol)
   Genes: (B574_RS39800 or WP_000010229.1) and (WP_000083882.1 or B574_RS36045)
   MetaNetX MNXR95221

13. Acetyl Coenzyme A Synthase (Propionate) (ACS2), EC 6.2.1.17
   ATP + Coenzyme A + Propionate → AMP + Propanoyl-CoA + Diphosphate  (cytosol)
   Genes: WP_000010229.1 or B574_RS39800
   MetaNetX MNXR95222

14. 3-Hydroxypropionate Dehydrogenase (3HPPD), EC 1.1.1.59
   3-hydroxypropionate + Nicotinamide adenine dinucleotide ⇌ proton + 3-oxopropanoate + Nicotinamide adenine dinucleotide - reduced  (cytosol)
   Genes: B574_RS43235
   MetaNetX MNXR161

15. 3-Oxopropanoate:NADP+ oxidoreductase (decarboxylating, CoA-acetylating) (MMSAD5)
   Coenzyme A + 3-oxopropanoate + Nicotinamide adenine dinucleotide phosphate ⇌ proton + Malonyl-CoA + Nicotinamide adenine dinucleotide phosphate - reduced  (cytosol)
   Genes: B574_RS35275 or WP_001289141.1 or WP_000799940.1
   MetaNetX MNXR8994

16. Acetoacetyl Coenzyme A:Acetate Coa-Transferase (AACOAT), EC 6.2.1.16
   Acetoacetate + ATP + Coenzyme A → Acetoacetyl-CoA + AMP + Diphosphate  (cytosol)
   Genes: (B574_RS49735 or WP_000758418.1) and unknown gene
   Rhea 16120; KEGG R01357; MetaNetX MNXR95136

Genes: B574_RS45150, WP_001256896.1, B574_RS45160, WP_001090597.1, WP_000405048.1, B574_RS45155, B574_RS34540, B574_RS43235, B574_RS49735, WP_000758418.1, B574_RS39800, WP_000010229.1, WP_000083882.1, B574_RS36045, B574_RS36920, B574_RS39795, WP_000107071.1, WP_000052224.1, B574_RS39785, B574_RS39790, WP_000132749.1, B574_RS35595, B574_RS35275, WP_001289141.1, WP_000799940.1, B574_RS51095, B574_RS47745, B574_RS29010, B574_RS49360, B574_RS46690, WP_000095689.1, B574_RS51100, WP_001001853.1, WP_000120647.1, B574_RS45235, B574_RS46685, WP_000086692.1